One subsystem of 1196186.3 (emmamglass/PATHGENN), a genome-scale metabolic model of Listeria monocytogenes serotype 1/2a str. 08-7669: 3 reactions and 5 genes.
The model file names no subsystems; reactions are grouped by the subsystem or pathway that their identifiers have in BiGG, VMH, KEGG or MetaCyc, so a group may be only a fragment of its pathway.
Identifiers like lmr:LMR479A_0316 are KEGG genes, often of other species, which seem to stand in for this genome's matching genes.

1. R08911, EC 5.1.3.-
   Butirosin B ⇌ Butirosin A  (cytosol)
   Genes: ag:BAE07069

2. FMN reductase, EC 1.5.1.-, 1.5.1.29, 1.5.1.38
   NADPH + FMN + H+ ⇌ NADP + FMNH2  (cytosol)
   Genes: lmr:LMR479A_0316 or lmn:LM5578_1017 or lmo:lmo2351 or lmn:LM5578_2314

3. FMNH2:NAD+ oxidoreductase, EC 1.5.1.-, 1.5.1.29, 1.5.1.39
   NAD + FMNH2 ⇌ NADH + FMN + H+  (cytosol)
   Genes: lmn:LM5578_2314

Subsystem: Butirosin and neomycin biosynthesis